Test_Vnatri (27410/group-assignment-2021-Group-69420-lycopene-production-in-S.cerevisiae): Fatty Acid Degradation
Organism: an organism or community that the file does not name
3 reactions and 4 genes.
The model file names no subsystems; reactions are grouped by the subsystem or pathway that their identifiers have in BiGG, VMH, KEGG or MetaCyc, so a group may be only a fragment of its pathway.

reaction | equation | compartment | EC | gene rule | PMID
ACOAD1: Acyl-CoA dehydrogenase (butanoyl-CoA) | Crotonoyl-CoA + H+ + Nicotinamide adenine dinucleotide - reduced => Butanoyl-CoA + Nicotinamide adenine dinucleotide | cytosol | 1.3.99.2 | WP_020336012.1 | -
ACOAD2: Acyl-CoA dehydrogenase (hexanoyl-CoA) | H+ + Trans-Hex-2-enoyl-CoA + Nicotinamide adenine dinucleotide - reduced => Hexanoyl-CoA (n-C6:0CoA) + Nicotinamide adenine dinucleotide | cytosol | 1.3.1.44 | WP_020335125.1 or WP_020336012.1 | -
FACOAL140: Fatty acid  CoA ligase  tetradecanoate | ATP + Coenzyme A + Tetradecanoate (n-C14:0) => AMP + Diphosphate + Tetradecanoyl-CoA (n-C14:0CoA) | cytosol | - | WP_020334968.1 or WP_020335574.1 | -